One subsystem of P2_C10 (Mvgnu/glyclact), a genome-scale metabolic model of an organism or community that the file does not name: 5 reactions and 2 genes.
The model file names no subsystems; reactions are grouped by the subsystem or pathway that their identifiers have in BiGG, VMH, KEGG or MetaCyc, so a group may be only a fragment of its pathway.

1. Homogentisateoxygen 1 2 oxidoreductase  decyclizing, EC 1.13.11.5
   Homogentisate + O2 → 4 Maleylacetoacetate + H+  (cytosol)

2. Maleylacetoacetate isomerase, EC 5.2.1.2
   4 Maleylacetoacetate → 4 Fumarylacetoacetate  (cytosol)

3. Fumarylacetoacetase, EC 3.7.1.2
   4 Fumarylacetoacetate + H2O → Acetoacetate + Fumarate + H+  (cytosol)

4. 2-hydroxyhepta-2,4-diene-1,7-dioate isomerase
   2-Hydroxyhepta-2-4-dienedioate ⇌ 2-Oxohept-3-ene-1,7-dioate  (cytosol)
   Genes: JGCNIGKH_01713

5. 2-oxo-hept-3-ene-1,7-dioate hydratase, EC 4.2.1.-
   2-Oxohept-3-ene-1,7-dioate + H2O → 2,4-Dihydroxyhept-2-enedioate  (cytosol)
   Genes: JGCNIGKH_03096

Subsystem: Tyrosine metabolism